GCF_020709465.1 (pascalaldo/bigg_models_data): Cell Envelope Biosynthesis
Organism: an organism or community that the file does not name
18 reactions and 26 genes.
The model file names no subsystems; reactions are grouped by the subsystem or pathway that their identifiers have in BiGG, VMH, KEGG or MetaCyc, so a group may be only a fragment of its pathway.

reaction | equation | compartment | EC | gene rule | PMID
ALAALAr: D-alanine-D-alanine ligase (reversible) | 2 D-Alanine + ATP <=> ADP + D-Alanyl-D-alanine + H+ + Phosphate | cytosol | 6.3.2.4 | CLOINNGCF_020709465_10720 or CLOINNGCF_020709465_17610 | -
UGMDDS: UDP-N-acetylmuramoyl-L-alanyl-D-glutamyl-meso-2,6-diaminopimeloyl-D-alanyl-D-alanine synthetase | D-Alanyl-D-alanine + ATP + UDP-N-acetylmuramoyl-L-alanyl-D-gamma-glutamyl-meso-2,6-diaminopimelate => ADP + H+ + Phosphate + UDP-N-acetylmuramoyl-L-alanyl-D-glutamyl-meso-2,6-diaminopimeloyl-D-alanyl-D-alanine | cytosol | 6.3.2.10 | CLOINNGCF_020709465_01365 or CLOINNGCF_020709465_10725 | -
PAPPT3: Phospho-N-acetylmuramoyl-pentapeptide-transferase (meso-2,6-diaminopimelate) | Undecaprenyl phosphate + UDP-N-acetylmuramoyl-L-alanyl-D-glutamyl-meso-2,6-diaminopimeloyl-D-alanyl-D-alanine => Undecaprenyl-diphospho-N-acetylmuramoyl-L-alanyl-D-glutamyl-meso-2,6-diaminopimeloyl-D-alanyl-D-alanine + UMP | cytosol | 2.7.8.13 | CLOINNGCF_020709465_02805 | -
UAGPT3: UDP-N-acetylglucosamine-N-acetylmuramyl-(pentapeptide)pyrophosphoryl-undecaprenol N-acetylglucosamine transferase | UDP-N-acetyl-D-glucosamine + Undecaprenyl-diphospho-N-acetylmuramoyl-L-alanyl-D-glutamyl-meso-2,6-diaminopimeloyl-D-alanyl-D-alanine => H+ + Undecaprenyl-diphospho-N-acetylmuramoyl-(N-acetylglucosamine)-L-ala-D-glu-meso-2,6-diaminopimeloyl-D-ala-D-ala + UDP | cytosol | 2.4.1.227 | CLOINNGCF_020709465_21875 | -
FACOAE140: Fatty-acid-CoA thioesterase (tetradecanoate) | H2O + Tetradecanoyl-CoA (n-C14:0CoA) => CoA + H+ + Tetradecanoate (n-C14:0) | cytosol | 3.1.2.2 | - | -
G1PACT: Glucosamine-1-phosphate N-acetyltransferase | Acetyl-CoA + D-Glucosamine 1-phosphate => N-Acetyl-D-glucosamine 1-phosphate + CoA + H+ | cytosol | 2.3.1.157, 2.3.1.4 | CLOINNGCF_020709465_09765 or CLOINNGCF_020709465_10335 or CLOINNGCF_020709465_10395 or CLOINNGCF_020709465_19980 | -
UAGDP: UDP-N-acetylglucosamine diphosphorylase | N-Acetyl-D-glucosamine 1-phosphate + H+ + UTP => Diphosphate + UDP-N-acetyl-D-glucosamine | cytosol | 2.7.7.23 | CLOINNGCF_020709465_09765 or CLOINNGCF_020709465_10335 or CLOINNGCF_020709465_10395 or CLOINNGCF_020709465_19980 | -
UAGCVT: UDP-N-acetylglucosamine 1-carboxyvinyltransferase | Phosphoenolpyruvate + UDP-N-acetyl-D-glucosamine => Phosphate + UDP-N-acetyl-3-O-(1-carboxyvinyl)-D-glucosamine | cytosol | 2.5.1.7 | CLOINNGCF_020709465_09655 | -
UAPGR: UDP-N-acetylenolpyruvoylglucosamine reductase | H+ + NADPH + UDP-N-acetyl-3-O-(1-carboxyvinyl)-D-glucosamine => NADP+ + UDP-N-acetylmuramate | cytosol | 1.3.1.98 | CLOINNGCF_020709465_21410 or CLOINNGCF_020709465_21870 | -
UAMAS: UDP-N-acetylmuramoyl-L-alanine synthetase | L-Alanine + ATP + UDP-N-acetylmuramate => ADP + H+ + Phosphate + UDP-N-acetylmuramoyl-L-alanine | cytosol | 6.3.2.8 | CLOINNGCF_020709465_07755 | -
UAMAGS: UDP-N-acetylmuramoyl-L-alanyl-D-glutamate synthetase | ATP + D-Glutamate + UDP-N-acetylmuramoyl-L-alanine => ADP + H+ + Phosphate + UDP-N-acetylmuramoyl-L-alanyl-D-glutamate | cytosol | 6.3.2.9 | CLOINNGCF_020709465_02800 | -
UAAGDS: UDP-N-acetylmuramoyl-L-alanyl-D-glutamyl-meso-2,6-diaminopimelate synthetase | Meso-2,6-Diaminoheptanedioate + ATP + UDP-N-acetylmuramoyl-L-alanyl-D-glutamate => ADP + H+ + Phosphate + UDP-N-acetylmuramoyl-L-alanyl-D-gamma-glutamyl-meso-2,6-diaminopimelate | cytosol | 6.3.2.13 | CLOINNGCF_020709465_08890 | -
GALUi: UTP-glucose-1-phosphate uridylyltransferase (irreversible) | D-Glucose 1-phosphate + H+ + UTP => Diphosphate + UDPglucose | cytosol | 2.7.7.64, 2.7.7.9 | CLOINNGCF_020709465_10335 or CLOINNGCF_020709465_19980 | -
GF6PTA: Glutamine-fructose-6-phosphate transaminase | D-Fructose 6-phosphate + L-Glutamine => D-Glucosamine 6-phosphate + L-Glutamate | cytosol | 2.6.1.16 | CLOINNGCF_020709465_04215 or CLOINNGCF_020709465_04490 or CLOINNGCF_020709465_11390 or CLOINNGCF_020709465_12765 or CLOINNGCF_020709465_18250 | -
PGAMT: Phosphoglucosamine mutase | D-Glucosamine 1-phosphate <=> D-Glucosamine 6-phosphate | cytosol | 5.4.2.10 | CLOINNGCF_020709465_09255 | -
GLUR: Glutamate racemase | D-Glutamate <=> L-Glutamate | cytosol | 5.1.1.3 | CLOINNGCF_020709465_15195 | -
MI1PP: Myo-inositol 1-phosphatase | H2O + 1D-myo-Inositol 1-phosphate => Myo-Inositol + Phosphate | cytosol | 3.1.3.25 | CLOINNGCF_020709465_01435 or CLOINNGCF_020709465_15150 | -
UDCPDP: Undecaprenyl-diphosphatase | H2O + Undecaprenyl diphosphate => H+ + Phosphate + Undecaprenyl phosphate | cytosol | - | CLOINNGCF_020709465_02795 | -

Genes: CLOINNGCF_020709465_10720, CLOINNGCF_020709465_17610, CLOINNGCF_020709465_09765, CLOINNGCF_020709465_10335, CLOINNGCF_020709465_10395, CLOINNGCF_020709465_19980, CLOINNGCF_020709465_04215, CLOINNGCF_020709465_04490, CLOINNGCF_020709465_11390, CLOINNGCF_020709465_12765, CLOINNGCF_020709465_18250, CLOINNGCF_020709465_15195, CLOINNGCF_020709465_01435, CLOINNGCF_020709465_15150, CLOINNGCF_020709465_02805, CLOINNGCF_020709465_09255, CLOINNGCF_020709465_08890, CLOINNGCF_020709465_09655, CLOINNGCF_020709465_21875, CLOINNGCF_020709465_02800, CLOINNGCF_020709465_07755, CLOINNGCF_020709465_21410, CLOINNGCF_020709465_21870, CLOINNGCF_020709465_02795, CLOINNGCF_020709465_01365, CLOINNGCF_020709465_10725